674529.0 (lanl/friendlyNets): superpathway of branched chain amino acid biosynthesis
Organism: Bacteroides faecis
3 reactions.
The model file names no subsystems; reactions are grouped by the subsystem or pathway that their identifiers have in BiGG, VMH, KEGG or MetaCyc, so a group may be only a fragment of its pathway.

1. rxn45899_c0
   L-Threonine => 2-Aminobut-2-enoate + H2O  (cytosol)

2. rxn47659_c0
   2-Aminobut-2-enoate => 2-iminiobutanoate  (cytosol)

3. rxn43798_c0, EC 3.5.99.10
   H2O + 2-iminiobutanoate => NH3 + 2-Oxobutyrate  (cytosol)